One subsystem of 1496.3138.PATRIC.KEGGprot.bhi (csbl/cdifficile_diet_interactions), a genome-scale metabolic model of an organism or community that the file does not name: 5 reactions and 7 genes.
The model file names no subsystems; reactions are grouped by the subsystem or pathway that their identifiers have in BiGG, VMH, KEGG or MetaCyc, so a group may be only a fragment of its pathway.
Identifiers like pfu:PF0075 are KEGG genes, often of other species, which seem to stand in for this genome's matching genes.

reaction | equation | compartment | EC | gene rule | PMID
3,4-Dihydroxyphenylglycolaldehyde Reductase | 3,4-Dihydroxymandelaldehyde + NADH + H+ <=> 3,4-Dihydroxyphenylethyleneglycol + NAD | cytosol | 1.1.1.1 | pfu:PF0075 or cdf:CD630_03340 or pdc:CDIF630_03250 or pdc:CDIF630_03291 or toc:Toce_0214 | -
3-Fumarylpyruvate Fumarylhydrolase | 3-Fumarylpyruvate + H2O => Pyruvate + H+ + Fumarate | cytosol | 3.7.1.-, 3.7.1.20, 3.7.1.5 | aqt:FN924_17550 or gej:A0V43_04730 | -
Homogentisate:oxygen 1,2-oxidoreductase (decyclizing) | O2 + Homogentisate => 4-Maleylacetoacetate + H+ | cytosol | 1.13.11.5 | - | -
4-Maleylacetoacetate cis-trans-isomerase | 4-Maleylacetoacetate <=> Fumarylacetoacetate | cytosol | 5.2.1.2 | - | -
4-Fumarylacetoacetate Fumarylhydrolase | Fumarylacetoacetate + H2O => H+ + Fumarate + Acetoacetate | cytosol | 3.7.1.2 | - | -

Subsystem: Tyrosine metabolism